A KEGG organism pathway
Organism: Sphingobacterium sp. CZ-2 (Prokaryotes > Bacteria > Bacteroidota > Sphingobacterium)
Genes are placed on KEGG's reference pathway by orthology. The organism may not use every step.

[Reaction sequence 1 (genes listed for only part of it)]
1) Sulfur-carrier protein => Adenylyl-[sulfur-carrier protein]. Reaction R07459. No gene is listed for this step.
2) Adenylyl-[sulfur-carrier protein] => Thiocarboxy-[sulfur-carrier protein]. Reaction R07461. No gene is listed for this step.
3) New starting compound: L-Tyrosine => Iminoglycine. L-Tyrosine + S-Adenosyl-L-methionine + Reduced acceptor <=> Iminoglycine + 4-Cresol + 5'-Deoxyadenosine + L-Methionine + Acceptor (R10246, EC 4.1.99.19). Catalysed by 2-iminoacetate synthase: thiH (E3D81_05985).
4) 1-Deoxy-D-xylulose 5-phosphate + Iminoglycine + Thiocarboxy-[sulfur-carrier protein] => 2-[(2R,5Z)-2-Carboxy-4-methylthiazol-5(2H)-ylidene]ethyl phosphate. 1-Deoxy-D-xylulose 5-phosphate + Iminoglycine + Thiocarboxy-[sulfur-carrier protein] <=> 2-[(2R,5Z)-2-Carboxy-4-methylthiazol-5(2H)-ylidene]ethyl phosphate + Sulfur-carrier protein + 2 H2O (R10247, EC 2.8.1.10). Catalysed by thiazole synthase: E3D81_05980.
5) 2-[(2R,5Z)-2-Carboxy-4-methylthiazol-5(2H)-ylidene]ethyl phosphate => 2-(2-Carboxy-4-methylthiazol-5-yl)ethyl phosphate. Reaction R09977. No gene is listed for this step.
6) New starting compound: Aminoimidazole ribotide => 4-Amino-2-methyl-5-(phosphooxymethyl)pyrimidine. Aminoimidazole ribotide + S-Adenosyl-L-methionine <=> 4-Amino-2-methyl-5-(phosphooxymethyl)pyrimidine + 5'-Deoxyadenosine + L-Methionine + Formate + CO (R03472, EC 4.1.99.17). Catalysed by phosphomethylpyrimidine synthase: thiC (E3D81_05965).
7) 4-Amino-2-methyl-5-(phosphooxymethyl)pyrimidine => 4-Amino-5-hydroxymethyl-2-methylpyrimidine diphosphate. ATP + 4-Amino-2-methyl-5-(phosphooxymethyl)pyrimidine <=> ADP + 4-Amino-5-hydroxymethyl-2-methylpyrimidine diphosphate (R04509, EC 2.7.4.7). Catalysed by hydroxymethylpyrimidine/phosphomethylpyrimidine kinase: thiD (E3D81_05770).
8) 4-Amino-5-hydroxymethyl-2-methylpyrimidine diphosphate + 2-(2-Carboxy-4-methylthiazol-5-yl)ethyl phosphate => Thiamin monophosphate. 4-Amino-5-hydroxymethyl-2-methylpyrimidine diphosphate + 2-(2-Carboxy-4-methylthiazol-5-yl)ethyl phosphate <=> Thiamin monophosphate + Diphosphate + CO2 (R10712, EC 2.5.1.3). Catalysed by thiamine-phosphate pyrophosphorylase: E3D81_05970, E3D81_05975.
9) Thiamin monophosphate => Thiamin diphosphate. ATP + Thiamin monophosphate <=> ADP + Thiamin diphosphate (R00617, EC 2.7.4.16). Catalysed by thiamine-monophosphate kinase: thiL (E3D81_00040).

[Reaction sequence 2 (genes listed for only part of it)]
1) 5-(2-Hydroxyethyl)-4-methylthiazole => 4-Methyl-5-(2-phosphooxyethyl)thiazole. Reaction R04448. No gene is listed for this step.
2) New starting compound: 4-Amino-5-hydroxymethyl-2-methylpyrimidine => 4-Amino-2-methyl-5-(phosphooxymethyl)pyrimidine. ATP + 4-Amino-5-hydroxymethyl-2-methylpyrimidine <=> ADP + 4-Amino-2-methyl-5-(phosphooxymethyl)pyrimidine (R03471, EC 2.7.1.49). Catalysed by hydroxymethylpyrimidine/phosphomethylpyrimidine kinase: thiD.
3) 4-Amino-2-methyl-5-(phosphooxymethyl)pyrimidine => 4-Amino-5-hydroxymethyl-2-methylpyrimidine diphosphate. Reaction R04509 (thiD), as in step 7 of reaction sequence 1.
4) 4-Amino-5-hydroxymethyl-2-methylpyrimidine diphosphate + 4-Methyl-5-(2-phosphooxyethyl)thiazole => Thiamin monophosphate. 4-Amino-5-hydroxymethyl-2-methylpyrimidine diphosphate + 4-Methyl-5-(2-phosphooxyethyl)thiazole <=> Diphosphate + Thiamin monophosphate (R03223, EC 2.5.1.3). Catalysed by thiamine-phosphate pyrophosphorylase: E3D81_05970, E3D81_05975.

[Further reactions]
  Thiamin monophosphate => Thiamine. Thiamin monophosphate + H2O <=> Thiamine + Orthophosphate (R02135, EC 3.1.3.1, 3.1.3.100). Catalysed by alkaline phosphatase: E3D81_06595; ribosome biogenesis GTPase / thiamine phosphate phosphatase: rsgA (E3D81_16435).
  Thiamin diphosphate => Thiamin monophosphate. Thiamin diphosphate + H2O <=> Thiamin monophosphate + Orthophosphate (R00615, EC 3.6.1.-). Catalysed by ribosome biogenesis GTPase / thiamine phosphate phosphatase: rsgA.
  Thiamin diphosphate => Thiamin triphosphate. Thiamin diphosphate + ADP <=> Thiamin triphosphate + AMP (R11319, EC 2.7.4.3). Catalysed by adenylate kinase: E3D81_06200.
  D-Glyceraldehyde 3-phosphate + Pyruvate => 1-Deoxy-D-xylulose 5-phosphate. Pyruvate + D-Glyceraldehyde 3-phosphate <=> 1-Deoxy-D-xylulose 5-phosphate + CO2 (R05636, EC 2.2.1.7). Catalysed by 1-deoxy-D-xylulose-5-phosphate synthase: E3D81_00010.
  [Enzyme]-cysteine + L-Cysteine => [Enzyme]-S-sulfanylcysteine. [Enzyme]-cysteine + L-Cysteine <=> [Enzyme]-S-sulfanylcysteine + L-Alanine (R07460, EC 2.8.1.7). Catalysed by cysteine desulfurase: E3D81_10860, E3D81_13725.

This pathway is Thiamine metabolism - Sphingobacterium sp. CZ-2.
KEGG pathway sphz00730
Class: Metabolism > Metabolism of cofactors and vitamins
